2676752.3 (emmamglass/bacterialvaginosis_interactions): Sphingolipid metabolism
Organism: Bifidobacteriaceae bacterium NR044
6 reactions and 3 genes.
The model file names no subsystems; reactions are grouped by the subsystem or pathway that their identifiers have in BiGG, VMH, KEGG or MetaCyc, so a group may be only a fragment of its pathway.
Identifiers like vir:X953_15095 are KEGG genes, often of other species, which seem to stand in for this genome's matching genes.

1. Sulfatide sulfohydrolase, EC 3.1.6.1, 3.1.6.8
   Sulfatide + H2O <-> Cerebroside + Sulfate + H+  (cytosol)
   Genes: vir:X953_15095

2. Acylneuraminyl hydrolase, EC 3.2.1.18
   5-acetamido-3,5-dideoxy-D-glycero-beta-D-galacto-non-2-ulopyranosonate + Cerebroside <-> GM4 + H2O  (cytosol)
   Genes: gvh:HMPREF9231_0063

3. R06099, EC 3.2.1.23
   LacCer + H2O <-> alpha-D-Galactose + Glucocerebroside  (cytosol)
   Genes: bbf:BBB_0459

4. Palmitoyl-CoA:L-serine C-palmitoyltransferase (decarboxylating), EC 2.3.1.50
   L-Serine + H+ + Palmitoyl-CoA <-> 3-Dehydrosphinganine + CoA + CO2  (cytosol)

5. Sphinganine:NADP+ 3-oxidoreductase, EC 1.1.1.102
   NADP + Sphinganine <-> NADPH + H+ + 3-Dehydrosphinganine  (cytosol)

6. ATP:sphinganine 1-phosphotransferase, EC 2.7.1.91
   Sphinganine + ATP <-> Sphinganine 1-phosphate + ADP + H+  (cytosol)